Transport, Inner Membrane in Christensenella massiliensis Marseille P2438
Subsystem of EMBL GEMs Christensenella massiliensis Marseille P2438, a genome-scale metabolic model of Christensenella massiliensis Marseille P2438. It holds 65 reactions and 18 genes.
The model file names no subsystems; reactions are grouped by the subsystem or pathway that their identifiers have in BiGG, VMH, KEGG or MetaCyc, so a group may be only a fragment of its pathway.

1. 1,2 diacylglycerol transport via flipping (periplasm to cytoplasm, n-C14:0) (12DGR140tipp)
   1,2-Diacyl-sn-glycerol (ditetradecanoyl, n-C14:0) [periplasm] => 1,2-Diacyl-sn-glycerol (ditetradecanoyl, n-C14:0) [cytosol]

2. 1,2 diacylglycerol transport via flipping (periplasm to cytoplasm, n-C16:1) (12DGR161tipp)
   1,2-Diacyl-sn-glycerol (dihexadec-9-enoyl, n-C16:1) [periplasm] => 1,2-Diacyl-sn-glycerol (dihexadec-9-enoyl, n-C16:1) [cytosol]

3. 1,4-alpha-D-glucan transport via ABC system (periplasm) (14GLUCANabcpp)
   ATP [cytosol] + H2O [cytosol] + 1,4-alpha-D-glucan [periplasm] => 1,4-alpha-D-glucan [cytosol] + ADP [cytosol] + H+ [cytosol] + Phosphate [cytosol]

4. 2-Acyl-sn-glycero-3-phosphatidate (n-C12:0) transporter via facilitated diffusion (periplasm) (2AGPA120tipp)
   2-dodecanoyl-sn-glycerol 3-phosphate [periplasm] => 2-dodecanoyl-sn-glycerol 3-phosphate [cytosol]

5. 2-Acyl-sn-glycero-3-phosphatidate (n-C18:1) transporter via facilitated diffusion (periplasm) (2AGPA181tipp)
   2-octadec-11-enoyl-sn-glycerol 3-phosphate [periplasm] => 2-octadec-11-enoyl-sn-glycerol 3-phosphate [cytosol]

6. 2-Acyl-sn-glycero-3-phosphoethanolamine (n-C12:0) transporter via facilitated diffusion (periplasm) (2AGPE120tipp)
   2-Acyl-sn-glycero-3-phosphoethanolamine (n-C12:0) [periplasm] => 2-Acyl-sn-glycero-3-phosphoethanolamine (n-C12:0) [cytosol]

7. 2-Acyl-sn-glycero-3-phosphoethanolamine (n-C14:0) transporter via facilitated diffusion (periplasm) (2AGPE140tipp)
   2-Acyl-sn-glycero-3-phosphoethanolamine (n-C14:0) [periplasm] => 2-Acyl-sn-glycero-3-phosphoethanolamine (n-C14:0) [cytosol]

8. 2-Acyl-sn-glycero-3-phosphoethanolamine (n-C14:1) transporter via facilitated diffusion (periplasm) (2AGPE141tipp)
   2-Acyl-sn-glycero-3-phosphoethanolamine (n-C14:1) [periplasm] => 2-Acyl-sn-glycero-3-phosphoethanolamine (n-C14:1) [cytosol]

9. 2-Acyl-sn-glycero-3-phosphoethanolamine (n-C16:0) transporter via facilitated diffusion (periplasm) (2AGPE160tipp)
   2-Acyl-sn-glycero-3-phosphoethanolamine (n-C16:0) [periplasm] => 2-Acyl-sn-glycero-3-phosphoethanolamine (n-C16:0) [cytosol]

10. 2-Acyl-sn-glycero-3-phosphoethanolamine (n-C16:1) transporter via facilitated diffusion (periplasm) (2AGPE161tipp)
   2-Acyl-sn-glycero-3-phosphoethanolamine (n-C16:1) [periplasm] => 2-Acyl-sn-glycero-3-phosphoethanolamine (n-C16:1) [cytosol]

11. 2-Acyl-sn-glycero-3-phosphoethanolamine (n-C18:0) transporter via facilitated diffusion (periplasm) (2AGPE180tipp)
   2-Acyl-sn-glycero-3-phosphoethanolamine (n-C18:0) [periplasm] => 2-Acyl-sn-glycero-3-phosphoethanolamine (n-C18:0) [cytosol]

12. 2-Acyl-sn-glycero-3-phosphoethanolamine (n-C18:1) transporter via facilitated diffusion (periplasm) (2AGPE181tipp)
   2-Acyl-sn-glycero-3-phosphoethanolamine (n-C18:1) [periplasm] => 2-Acyl-sn-glycero-3-phosphoethanolamine (n-C18:1) [cytosol]

13. 2-Acyl-sn-glycero-3-phosphoglycerol (n-C12:0) transporter via facilitated diffusion (periplasm) (2AGPG120tipp)
   2-Acyl-sn-glycero-3-phosphoglycerol (n-C12:0) [periplasm] => 2-Acyl-sn-glycero-3-phosphoglycerol (n-C12:0) [cytosol]

14. 2-Acyl-sn-glycero-3-phosphoglycerol (n-C14:0) transporter via facilitated diffusion (periplasm) (2AGPG140tipp)
   2-Acyl-sn-glycero-3-phosphoglycerol (n-C14:0) [periplasm] => 2-Acyl-sn-glycero-3-phosphoglycerol (n-C14:0) [cytosol]

15. 2-Acyl-sn-glycero-3-phosphoglycerol (n-C14:1) transporter via facilitated diffusion (periplasm) (2AGPG141tipp)
   2-Acyl-sn-glycero-3-phosphoglycerol (n-C14:1) [periplasm] => 2-Acyl-sn-glycero-3-phosphoglycerol (n-C14:1) [cytosol]

16. 2-Acyl-sn-glycero-3-phosphoglycerol (n-C16:0) transporter via facilitated diffusion (periplasm) (2AGPG160tipp)
   2-Acyl-sn-glycero-3-phosphoglycerol (n-C16:0) [periplasm] => 2-Acyl-sn-glycero-3-phosphoglycerol (n-C16:0) [cytosol]

17. 2-Acyl-sn-glycero-3-phosphoglycerol (n-C16:1) transporter via facilitated diffusion (periplasm) (2AGPG161tipp)
   2-Acyl-sn-glycero-3-phosphoglycerol (n-C16:1) [periplasm] => 2-Acyl-sn-glycero-3-phosphoglycerol (n-C16:1) [cytosol]

18. 2-Acyl-sn-glycero-3-phosphoglycerol (n-C18:0) transporter via facilitated diffusion (periplasm) (2AGPG180tipp)
   2-Acyl-sn-glycero-3-phosphoglycerol (n-C18:0) [periplasm] => 2-Acyl-sn-glycero-3-phosphoglycerol (n-C18:0) [cytosol]

19. 2-Acyl-sn-glycero-3-phosphoglycerol (n-C18:1) transporter via facilitated diffusion (periplasm) (2AGPG181tipp)
   2-Acyl-sn-glycero-3-phosphoglycerol (n-C18:1) [periplasm] => 2-Acyl-sn-glycero-3-phosphoglycerol (n-C18:1) [cytosol]

20. H+/Isovalerate symport (periplasm) (3MBt2pp)
   H+ [periplasm] + 3-Methylbutanoic acid [periplasm] => H+ [cytosol] + 3-Methylbutanoic acid [cytosol]

21. 4 hydroxyphenylacetate transport in via proton symport periplasm (4HOXPACt2pp)
   H+ [periplasm] + 4-Hydroxyphenylacetate [periplasm] => H+ [cytosol] + 4-Hydroxyphenylacetate [cytosol]
   Genes: WP_079545970.1

22. Adenine transport via proton symport (reversible) (periplasm) (ADEt2rpp)
   Adenine [periplasm] + H+ [periplasm] <=> Adenine [cytosol] + H+ [cytosol]
   Genes: WP_079547323.1

23. D-alanyl-D-alanine (DalaDala) transport via ABC system (periplasm) (ALAALAabcpp)
   ATP [cytosol] + H2O [cytosol] + D-Alanyl-D-alanine [periplasm] => ADP [cytosol] + D-Alanyl-D-alanine [cytosol] + H+ [cytosol] + Phosphate [cytosol]

24. Calcium transport via ABC system (periplasm) (CA2abcpp), EC 3.6.3.8
   ATP [cytosol] + H2O [cytosol] + Calcium [periplasm] => ADP [cytosol] + Calcium [cytosol] + H+ [cytosol] + Phosphate [cytosol]
   Genes: WP_079546635.1

25. D-arabinose transport via proton antiport (periplasm) (DARBt3ipp)
   H+ [periplasm] + D Arabinose [cytosol] => H+ [cytosol] + D Arabinose [periplasm]
   Genes: WP_079546716.1

26. Iron (III) transport via ABC system (GTP) (periplasm) (FE3Gabcpp)
   GTP [cytosol] + H2O [cytosol] + Fe3+ [periplasm] => Fe3+ [cytosol] + GDP [cytosol] + H+ [cytosol] + Phosphate [cytosol]
   Genes: WP_079547678.1

27. Enterochelin transport2 via ABC system periplasm (FEENTER2tpp)
   ATP [cytosol] + Enterochelin [cytosol] + H2O [cytosol] => ADP [cytosol] + H+ [cytosol] + Phosphate [cytosol] + Enterochelin [periplasm]
   Genes: WP_079547815.1

28. 4-aminobutyrate/glutamate antiport (periplasm) (GLUABUTt7pp)
   4-Aminobutanoate [cytosol] + L-Glutamate [periplasm] <=> L-Glutamate [cytosol] + 4-Aminobutanoate [periplasm]
   Genes: WP_079546852.1

29. H2O transport via diffusion (periplasm) (H2Otpp)
   H2O [periplasm] <=> H2O [cytosol]
   Genes: none (spontaneous)

30. Hexanoate transport via proton symport, reversible (periplasm) (HEXt2rpp)
   H+ [periplasm] + Hexanoate (n-C6:0) [periplasm] <=> H+ [cytosol] + Hexanoate (n-C6:0) [cytosol]

31. Lipoate transport via proton symport (periplasm) (LIPOt2pp)
   H+ [periplasm] + Lipoate [periplasm] => H+ [cytosol] + Lipoate [cytosol]

32. L-Lyxose transport via proton symport (periplasm) (LYXt2pp)
   H+ [periplasm] + L-Lyxose [periplasm] => H+ [cytosol] + L-Lyxose [cytosol]

33. Phosphatidate transport via ABC system (n-C12:0, periplasm) (PA120abcpp)
   ATP [cytosol] + H2O [cytosol] + 1,2-didodecanoyl-sn-glycerol 3-phosphate [cytosol] => ADP [cytosol] + H+ [cytosol] + Phosphate [cytosol] + 1,2-didodecanoyl-sn-glycerol 3-phosphate [periplasm]
   Genes: WP_079546138.1 or WP_079547167.1

34. Phosphatidate transport via ABC system (n-C14:0, periplasm) (PA140abcpp)
   ATP [cytosol] + H2O [cytosol] + 1,2-ditetradecanoyl-sn-glycerol 3-phosphate [cytosol] => ADP [cytosol] + H+ [cytosol] + Phosphate [cytosol] + 1,2-ditetradecanoyl-sn-glycerol 3-phosphate [periplasm]
   Genes: WP_079546138.1 or WP_079547167.1

35. Phosphatidate transport via ABC system (n-C16:1, periplasm) (PA161abcpp)
   ATP [cytosol] + H2O [cytosol] + 1,2-dihexadec-9-enoyl-sn-glycerol 3-phosphate [cytosol] => ADP [cytosol] + H+ [cytosol] + Phosphate [cytosol] + 1,2-dihexadec-9-enoyl-sn-glycerol 3-phosphate [periplasm]
   Genes: WP_079546138.1 or WP_079547167.1

36. Phosphatidate transport via ABC system (n-C18:1, periplasm) (PA181abcpp)
   ATP [cytosol] + H2O [cytosol] + 1,2-dioctadec-11-enoyl-sn-glycerol 3-phosphate [cytosol] => ADP [cytosol] + H+ [cytosol] + Phosphate [cytosol] + 1,2-dioctadec-11-enoyl-sn-glycerol 3-phosphate [periplasm]
   Genes: WP_079546138.1 or WP_079547167.1

37. Phosphatidylethanolamine transport via ABC system (n-C12:0, periplasm) (PE120abcpp)
   ATP [cytosol] + H2O [cytosol] + Phosphatidylethanolamine (didodecanoyl, n-C12:0) [cytosol] => ADP [cytosol] + H+ [cytosol] + Phosphate [cytosol] + Phosphatidylethanolamine (didodecanoyl, n-C12:0) [periplasm]
   Genes: WP_079546138.1 or WP_079547167.1

38. Phosphatidylethanolamine transport via ABC system (n-C14:0, periplasm) (PE140abcpp)
   ATP [cytosol] + H2O [cytosol] + Phosphatidylethanolamine (ditetradecanoyl, n-C14:0) [cytosol] => ADP [cytosol] + H+ [cytosol] + Phosphate [cytosol] + Phosphatidylethanolamine (ditetradecanoyl, n-C14:0) [periplasm]
   Genes: WP_079546138.1 or WP_079547167.1

39. Phosphatidylethanolamine transport via ABC system (n-C14:1, periplasm) (PE141abcpp)
   ATP [cytosol] + H2O [cytosol] + Phosphatidylethanolamine (ditetradec-7-enoyl, n-C14:1) [cytosol] => ADP [cytosol] + H+ [cytosol] + Phosphate [cytosol] + Phosphatidylethanolamine (ditetradec-7-enoyl, n-C14:1) [periplasm]
   Genes: WP_079546138.1 or WP_079547167.1

40. Phosphatidylethanolamine transport via ABC system (n-C16:0, periplasm) (PE160abcpp)
   ATP [cytosol] + H2O [cytosol] + Phosphatidylethanolamine (dihexadecanoyl, n-C16:0) [cytosol] => ADP [cytosol] + H+ [cytosol] + Phosphate [cytosol] + Phosphatidylethanolamine (dihexadecanoyl, n-C16:0) [periplasm]
   Genes: WP_079546138.1 or WP_079547167.1

41. Phosphatidylethanolamine transport via ABC system (n-C16:1, periplasm) (PE161abcpp)
   ATP [cytosol] + H2O [cytosol] + Phosphatidylethanolamine (dihexadec-9enoyl, n-C16:1) [cytosol] => ADP [cytosol] + H+ [cytosol] + Phosphate [cytosol] + Phosphatidylethanolamine (dihexadec-9enoyl, n-C16:1) [periplasm]
   Genes: WP_079546138.1 or WP_079547167.1

42. Phosphatidylethanolamine transport via ABC system (n-C18:0, periplasm) (PE180abcpp)
   ATP [cytosol] + H2O [cytosol] + Phosphatidylethanolamine (dioctadecanoyl, n-C18:0) [cytosol] => ADP [cytosol] + H+ [cytosol] + Phosphate [cytosol] + Phosphatidylethanolamine (dioctadecanoyl, n-C18:0) [periplasm]
   Genes: WP_079546138.1 or WP_079547167.1

43. Phosphatidylethanolamine transport via ABC system (n-C18:1, periplasm) (PE181abcpp)
   ATP [cytosol] + H2O [cytosol] + Phosphatidylethanolamine (dioctadec-11-enoyl, n-C18:1) [cytosol] => ADP [cytosol] + H+ [cytosol] + Phosphate [cytosol] + Phosphatidylethanolamine (dioctadec-11-enoyl, n-C18:1) [periplasm]
   Genes: WP_079546138.1 or WP_079547167.1

44. Phosphatidylglycerol transport via ABC system (n-C12:0, periplasm) (PG120abcpp)
   ATP [cytosol] + H2O [cytosol] + Phosphatidylglycerol (didodecanoyl, n-C12:0) [cytosol] => ADP [cytosol] + H+ [cytosol] + Phosphate [cytosol] + Phosphatidylglycerol (didodecanoyl, n-C12:0) [periplasm]
   Genes: WP_079546138.1 or WP_079547167.1

45. Phosphatidylglycerol transport via ABC system (n-C14:0, periplasm) (PG140abcpp)
   ATP [cytosol] + H2O [cytosol] + Phosphatidylglycerol (ditetradecanoyl, n-C14:0) [cytosol] => ADP [cytosol] + H+ [cytosol] + Phosphate [cytosol] + Phosphatidylglycerol (ditetradecanoyl, n-C14:0) [periplasm]
   Genes: WP_079546138.1 or WP_079547167.1

46. Phosphatidylglycerol transport via ABC system (n-C14:1, periplasm) (PG141abcpp)
   ATP [cytosol] + H2O [cytosol] + Phosphatidylglycerol (ditetradec-7-enoyl, n-C14:1) [cytosol] => ADP [cytosol] + H+ [cytosol] + Phosphate [cytosol] + Phosphatidylglycerol (ditetradec-7-enoyl, n-C14:1) [periplasm]
   Genes: WP_079546138.1 or WP_079547167.1

47. Phosphatidylglycerol transport via ABC system (n-C16:0, periplasm) (PG160abcpp)
   ATP [cytosol] + H2O [cytosol] + Phosphatidylglycerol (dihexadecanoyl, n-C16:0) [cytosol] => ADP [cytosol] + H+ [cytosol] + Phosphate [cytosol] + Phosphatidylglycerol (dihexadecanoyl, n-C16:0) [periplasm]
   Genes: WP_079546138.1 or WP_079547167.1

48. Phosphatidylglycerol transport via ABC system (n-C16:1, periplasm) (PG161abcpp)
   ATP [cytosol] + H2O [cytosol] + Phosphatidylglycerol (dihexadec-9-enoyl, n-C16:1) [cytosol] => ADP [cytosol] + H+ [cytosol] + Phosphate [cytosol] + Phosphatidylglycerol (dihexadec-9-enoyl, n-C16:1) [periplasm]
   Genes: WP_079546138.1 or WP_079547167.1

49. Phosphatidylglycerol transport via ABC system (n-C18:0, periplasm) (PG180abcpp)
   ATP [cytosol] + H2O [cytosol] + Phosphatidylglycerol (dioctadecanoyl, n-C18:0) [cytosol] => ADP [cytosol] + H+ [cytosol] + Phosphate [cytosol] + Phosphatidylglycerol (dioctadecanoyl, n-C18:0) [periplasm]
   Genes: WP_079546138.1 or WP_079547167.1

50. Phosphatidylglycerol transport via ABC system (n-C18:1, periplasm) (PG181abcpp)
   ATP [cytosol] + H2O [cytosol] + Phosphatidylglycerol (dioctadec-11-enoyl, n-C18:1) [cytosol] => ADP [cytosol] + H+ [cytosol] + Phosphate [cytosol] + Phosphatidylglycerol (dioctadec-11-enoyl, n-C18:1) [periplasm]
   Genes: WP_079546138.1 or WP_079547167.1

51. Phosphatidylglycerophosphate transport via ABC system (n-C12:0, periplasm) (PGP120abcpp)
   ATP [cytosol] + H2O [cytosol] + Phosphatidylglycerophosphate (didodecanoyl, n-C12:0) [cytosol] => ADP [cytosol] + H+ [cytosol] + Phosphate [cytosol] + Phosphatidylglycerophosphate (didodecanoyl, n-C12:0) [periplasm]
   Genes: WP_079546138.1 or WP_079547167.1

52. Phosphatidylglycerophosphate transport via ABC system (n-C14:0, periplasm) (PGP140abcpp)
   ATP [cytosol] + H2O [cytosol] + Phosphatidylglycerophosphate (ditetradecanoyl, n-C14:0) [cytosol] => ADP [cytosol] + H+ [cytosol] + Phosphate [cytosol] + Phosphatidylglycerophosphate (ditetradecanoyl, n-C14:0) [periplasm]
   Genes: WP_079546138.1 or WP_079547167.1

53. Phosphatidylglycerophosphate transport via ABC system (n-C14:1, periplasm) (PGP141abcpp)
   ATP [cytosol] + H2O [cytosol] + Phosphatidylglycerophosphate (ditetradec-7-enoyl, n-C14:1) [cytosol] => ADP [cytosol] + H+ [cytosol] + Phosphate [cytosol] + Phosphatidylglycerophosphate (ditetradec-7-enoyl, n-C14:1) [periplasm]
   Genes: WP_079546138.1 or WP_079547167.1

54. Phosphatidylglycerophosphate transport via ABC system (n-C16:0, periplasm) (PGP160abcpp)
   ATP [cytosol] + H2O [cytosol] + Phosphatidylglycerophosphate (dihexadecanoyl, n-C16:0) [cytosol] => ADP [cytosol] + H+ [cytosol] + Phosphate [cytosol] + Phosphatidylglycerophosphate (dihexadecanoyl, n-C16:0) [periplasm]
   Genes: WP_079546138.1 or WP_079547167.1

55. Phosphatidylglycerophosphate transport via ABC system (n-C16:1, periplasm) (PGP161abcpp)
   ATP [cytosol] + H2O [cytosol] + Phosphatidylglycerophosphate (dihexadec-9-enoyl, n-C16:1) [cytosol] => ADP [cytosol] + H+ [cytosol] + Phosphate [cytosol] + Phosphatidylglycerophosphate (dihexadec-9-enoyl, n-C16:1) [periplasm]
   Genes: WP_079546138.1 or WP_079547167.1

56. Phosphatidylglycerophosphate transport via ABC system (n-C18:0, periplasm) (PGP180abcpp)
   ATP [cytosol] + H2O [cytosol] + Phosphatidylglycerophosphate (dioctadecanoyl, n-C18:0) [cytosol] => ADP [cytosol] + H+ [cytosol] + Phosphate [cytosol] + Phosphatidylglycerophosphate (dioctadecanoyl, n-C18:0) [periplasm]
   Genes: WP_079546138.1 or WP_079547167.1

57. Phosphatidylglycerophosphate transport via ABC system (n-C18:1, periplasm) (PGP181abcpp)
   ATP [cytosol] + H2O [cytosol] + Phosphatidylglycerophosphate (dioctadec-11-enoyl, n-C18:1) [cytosol] => ADP [cytosol] + H+ [cytosol] + Phosphate [cytosol] + Phosphatidylglycerophosphate (dioctadec-11-enoyl, n-C18:1) [periplasm]
   Genes: WP_079546138.1 or WP_079547167.1

58. Phosphate transport in via three Na+ symporter (periplasm) (PIt7ipp)
   3 Sodium [periplasm] + Phosphate [periplasm] => 3 Sodium [cytosol] + Phosphate [cytosol]
   Genes: WP_079545937.1

59. Inorganic diphosphatase (one proton translocation) (periplasm) (PPA_1pp), EC 3.6.1.1
   H2O [cytosol] + Diphosphate [cytosol] => 2 Phosphate [cytosol] + H+ [periplasm]
   Genes: WP_079546651.1

60. Na+/Propionate symporter (periplasm) (PPAt4pp)
   Sodium [periplasm] + Propionate (n-C3:0) [periplasm] => Sodium [cytosol] + Propionate (n-C3:0) [cytosol]
   Genes: WP_079545372.1

61. Na+/Proline-L symporter (periplasm) (PROt4pp)
   Sodium [periplasm] + L-Proline [periplasm] => Sodium [cytosol] + L-Proline [cytosol]
   Genes: WP_079545372.1

62. D-ribose transport via ABC system (periplasm) (RIBabcpp), EC 3.6.3.17
   ATP [cytosol] + H2O [cytosol] + D-Ribose [periplasm] => ADP [cytosol] + H+ [cytosol] + Phosphate [cytosol] + D-Ribose [cytosol]
   Genes: WP_079546343.1 or (WP_079546530.1 and WP_079547163.1 and WP_079547373.1 and WP_079547807.1)

63. Salmochelin S4 transport via ABC system periplasm (SALCHS4abcpp)
   ATP [cytosol] + H2O [cytosol] + Salmochelin-S4 [cytosol] => ADP [cytosol] + H+ [cytosol] + Phosphate [cytosol] + Salmochelin-S4 [periplasm]
   Genes: WP_079547815.1

64. Arsenate reversible transport via symport (periplasm) (ASO4rt2rpp)
   H+ [periplasm] + Arsenate [periplasm] <=> Arsenate [cytosol] + H+ [cytosol]
   Genes: WP_079545703.1

65. Arsenate transporter via sodium antiport (periplasm) (ASO4t4pp)
   Arsenate [cytosol] + Sodium [periplasm] => Sodium [cytosol] + Arsenate [periplasm]

Genes: WP_079545970.1, WP_079547323.1, WP_079545703.1, WP_079546635.1, WP_079546716.1, WP_079547678.1, WP_079547815.1, WP_079546852.1, WP_079546138.1, WP_079547167.1, WP_079545937.1, WP_079546651.1, WP_079545372.1, WP_079546343.1, WP_079546530.1, WP_079547163.1, WP_079547373.1, WP_079547807.1